One subsystem of EMBL GEMs Agathobaculum desmolans ATCC 43058, a genome-scale metabolic model of Agathobaculum desmolans ATCC 43058: 51 reactions and 50 genes.
The model file names no subsystems; reactions are grouped by the subsystem or pathway that their identifiers have in BiGG, VMH, KEGG or MetaCyc, so a group may be only a fragment of its pathway.

- H+ [extracellular space] + 2-Phosphoglycolate [extracellular space] <=> 2-Phosphoglycolate [cytosol] + H+ [cytosol]. 2 Phosphoglycolate transport inout via proton symport, no gene assigned.
- 5-Methylthio-D-ribose [extracellular space] + H+ [extracellular space] <=> 5-Methylthio-D-ribose [cytosol] + H+ [cytosol]. 5 Methylthio D ribose transport inout via proton symport, no gene assigned.
- H+ [extracellular space] + 6-Phospho-D-gluconate [extracellular space] <=> 6-Phospho-D-gluconate [cytosol] + H+ [cytosol]. 6 Phospho D gluconate transport inout via proton symport, no gene assigned.
- Adenosine [extracellular space] + H+ [extracellular space] => Adenosine [cytosol] + H+ [cytosol]. Adenosine transport in via proton symport, no gene assigned.
- L-Arabinose [extracellular space] + H+ [extracellular space] <=> L-Arabinose [cytosol] + H+ [cytosol]. L-arabinose transport via proton symport, encoded by WP_031475937.1.
- ATP [cytosol] + Cadmium [cytosol] + H2O [cytosol] => ADP [cytosol] + H+ [cytosol] + Phosphate [cytosol] + Cadmium [extracellular space]. Cadmium transport out via ABC system (EC 3.6.3.46), encoded by WP_031475202.1.
- ATP [cytosol] + H2O [cytosol] + Choline sulfate [extracellular space] => ADP [cytosol] + H+ [cytosol] + Phosphate [cytosol] + Choline sulfate [cytosol]. Choline sulfate transport in via ABC system, no gene assigned.
- Citrate [extracellular space] + H+ [extracellular space] + Nickel [extracellular space] => Citrate [cytosol] + H+ [cytosol] + Nickel [cytosol]. Citrate transport in via Ni complex, no gene assigned.
- Citrate [extracellular space] + H+ [extracellular space] + Zinc [extracellular space] => Citrate [cytosol] + H+ [cytosol] + Zinc [cytosol]. Citrate transport in via Zn complex, no gene assigned.
- ATP [cytosol] + H2O [cytosol] + Co2+ [extracellular space] => ADP [cytosol] + Co2+ [cytosol] + H+ [cytosol] + Phosphate [cytosol]. Cobalt transport via ABC system, encoded by WP_031475488.1 and WP_031475490.1 and WP_034972167.1.
- D-Alanine [extracellular space] + H+ [extracellular space] <=> D-Alanine [cytosol] + H+ [cytosol]. D-alanine transport via proton symport, encoded by WP_031473579.1 or WP_034971739.1.
- Dodecanoate (n-C12:0) [periplasm] + H+ [periplasm] => Dodecanoate (n-C12:0) [cytosol] + H+ [cytosol]. Dodecanoate transport via proton symport, no gene assigned.
- ATP [cytosol] + H2O [cytosol] + Cys-Gly [extracellular space] => ADP [cytosol] + Cys-Gly [cytosol] + H+ [cytosol] + Phosphate [cytosol]. Dipeptide transport via ABC system  cgly, no gene assigned.
- H+ [extracellular space] + D-Serine [extracellular space] <=> H+ [cytosol] + D-Serine [cytosol]. D-serine transport via proton symport, encoded by WP_031473579.1.
- Ethanolamine [extracellular space] + H+ [extracellular space] => Ethanolamine [cytosol] + H+ [cytosol]. Ethanolamine transport inout via proton symport, encoded by WP_078097069.1.
- ATP [cytosol] + H2O [cytosol] + Fe2+ [extracellular space] => ADP [cytosol] + Fe2+ [cytosol] + H+ [cytosol] + Phosphate [cytosol]. Iron (II) transport via ABC system, encoded by WP_031473140.1 or (WP_031473140.1 and WP_031475310.1).
- H+ [extracellular space] + Folate [extracellular space] <=> H+ [cytosol] + Folate [cytosol]. Folate transport via proton simport, no gene assigned.
- ATP [cytosol] + H2O [cytosol] + D-Galactose [extracellular space] => ADP [cytosol] + D-Galactose [cytosol] + H+ [cytosol] + Phosphate [cytosol]. D-galactose transport via ABC system (EC 3.6.3.17), encoded by WP_031474457.1 or (WP_031474453.1 and WP_031474455.1 and WP_031474457.1).
- Phosphoenolpyruvate [cytosol] + Galactitol [extracellular space] => Galactitol 1-phosphate [cytosol] + Pyruvate [cytosol]. Galactitol transport via PEP:Pyr PTS, no gene assigned.
- ATP [cytosol] + H2O [cytosol] + L-Glutamine [extracellular space] => ADP [cytosol] + L-Glutamine [cytosol] + H+ [cytosol] + Phosphate [cytosol]. L-glutamine transport via ABC system (EC 3.6.3.21), encoded by WP_031474473.1 and WP_031474475.1 and WP_031474476.1.
- ATP [cytosol] + H2O [cytosol] + L-Glutamate [extracellular space] => ADP [cytosol] + L-Glutamate [cytosol] + H+ [cytosol] + Phosphate [cytosol]. L-glutamate transport via ABC system (EC 3.6.3.21), encoded by WP_031472926.1 and WP_031472928.1.
- Glycine betaine [extracellular space] + H+ [extracellular space] <=> Glycine betaine [cytosol] + H+ [cytosol]. Glycine betaine transport via proton symport, reversible, encoded by WP_031476039.1.
- H+ [periplasm] + Hexadecanoate (n-C16:0) [periplasm] => H+ [cytosol] + Hexadecanoate (n-C16:0) [cytosol]. Hexadecanoate transport via proton symport, encoded by WP_031473957.1.
- H+ [extracellular space] + L-Isoleucine [extracellular space] <=> H+ [cytosol] + L-Isoleucine [cytosol]. L isoleucine reversible transport via proton symport, encoded by WP_031472978.1 or (WP_031472744.1 and WP_031472746.1).
- H+ [extracellular space] + Myo-Inositol [extracellular space] <=> H+ [cytosol] + Myo-Inositol [cytosol]. Inositol transport in via proton symport, no gene assigned.
- ATP [cytosol] + H2O [cytosol] + Potassium [extracellular space] => ADP [cytosol] + H+ [cytosol] + Potassium [cytosol] + Phosphate [cytosol]. Potassium ABC transporter (EC 3.6.3.12), encoded by WP_031472016.1 and WP_031472018.1 and WP_031472020.1.
- H+ [extracellular space] + L-Leucine [extracellular space] <=> H+ [cytosol] + L-Leucine [cytosol]. L leucine reversible transport via proton symport, encoded by WP_031472978.1 or (WP_031472744.1 and WP_031472746.1).
- L-Lactate [cytosol] + Sodium [cytosol] + 2 H+ [extracellular space] + L-Malate [extracellular space] => 2 H+ [cytosol] + L-Malate [cytosol] + L-Lactate [extracellular space] + Sodium [extracellular space]. Malate HNa lactate antiporter, encoded by WP_031472540.1.
- Phosphoenolpyruvate [cytosol] + Maltose [extracellular space] => Maltose 6'-phosphate [cytosol] + Pyruvate [cytosol]. Maltose transport via PEP:Pyr PTS, no gene assigned.
- H+ [extracellular space] + D-Mannose 6-phosphate [extracellular space] <=> H+ [cytosol] + D-Mannose 6-phosphate [cytosol]. MAN6P transport inout via proton symport, no gene assigned.
- ATP [cytosol] + H2O [cytosol] + Magnesium [extracellular space] => ADP [cytosol] + H+ [cytosol] + Magnesium [cytosol] + Phosphate [cytosol]. Magnesium transport via ABC system (EC 3.6.3.2), encoded by WP_031474111.1.
- ATP [cytosol] + H2O [cytosol] + Molybdate [extracellular space] => ADP [cytosol] + H+ [cytosol] + Molybdate [cytosol] + Phosphate [cytosol]. Molybdate transport via ABC system (EC 3.6.3.29), encoded by WP_031474322.1 and WP_031474324.1 and WP_031474326.1.
- ATP [cytosol] + H2O [cytosol] + Methanesulfonate [extracellular space] => ADP [cytosol] + H+ [cytosol] + Methanesulfonate [cytosol] + Phosphate [cytosol]. Methanesulfonate transport via ABC system, encoded by WP_031473055.1 and WP_031477002.1 and WP_031477006.1.
- H+ [periplasm] + Undecaprenyl diphosphate galactose-rhamnose-mannose-abequose-acetyl [cytosol] => H+ [cytosol] + Undecaprenyl diphosphate galactose-rhamnose-mannose-abequose-acetyl [periplasm]. O-antigen unit (O5) translocase, no gene assigned.
- Undecaprenyl diphosphate galactose-rhamnose-mannose-abequose-acetyl [periplasm] => Undecaprenyl diphosphate galactose-rhamnose-mannose-abequose-acetyl [extracellular space]. O-antigen unit (O5) translocase, no gene assigned.
- H+ [periplasm] + Octadecanoate (n-C18:0) [periplasm] => H+ [cytosol] + Octadecanoate (n-C18:0) [cytosol]. Octadecanoate transport via proton symport, no gene assigned.
- H+ [periplasm] + Octadecenoate (n-C18:1) [periplasm] => H+ [cytosol] + Octadecenoate (n-C18:1) [cytosol]. Octadecenoate transport via proton symport, no gene assigned.
- ATP [cytosol] + H2O [cytosol] + Phosphate [extracellular space] => ADP [cytosol] + H+ [cytosol] + 2 Phosphate [cytosol]. Phosphate transport via ABC system (EC 3.6.3.27), encoded by WP_031476774.1 or (WP_031476774.1 and WP_031476778.1 and WP_051643309.1 and WP_078097072.1).
- 3 Sodium [extracellular space] + Phosphate [extracellular space] => 3 Sodium [cytosol] + Phosphate [cytosol]. Phosphate transport in/out via three Na+ symporter, encoded by WP_031472711.1.
- H+ [extracellular space] + Raffinose [extracellular space] => H+ [cytosol] + Raffinose [cytosol]. Raffinose transport in via proton symport, no gene assigned.
- H+ [extracellular space] + Riboflavin [extracellular space] => H+ [cytosol] + Riboflavin [cytosol]. Riboflavin transport in via proton symport, encoded by WP_051643133.1.
- 3 H+ [cytosol] + NAD+ [cytosol] + Ferredoxin (reduced form 4:2) [cytosol] => NADH [cytosol] + 2 H+ [extracellular space] + Ferredoxin (oxidized form 4:2) [cytosol]. Ferredoxin:NAD oxidoreductase ( 2 protons traslocation), encoded by WP_031476055.1 and WP_031476057.1 and WP_031476059.1 and WP_031476061.1 and WP_031476065.1 and WP_099092293.1.
- H+ [extracellular space] + Sulfate [extracellular space] => H+ [cytosol] + Sulfate [cytosol]. Sulfate transport in via proton symport, encoded by WP_031475338.1.
- Sulfur [extracellular space] <=> Sulfur [cytosol]. Sulfur diffusion, spontaneous (no gene).
- H+ [periplasm] + Tetradecanoate (n-C14:0) [periplasm] => H+ [cytosol] + Tetradecanoate (n-C14:0) [cytosol]. Tetradecanoate transport via proton symport, no gene assigned.
- H+ [extracellular space] + Uracil [extracellular space] => H+ [cytosol] + Uracil [cytosol]. Uracil transport in via proton symport, encoded by WP_031472665.1.
- H+ [extracellular space] + Urate [extracellular space] <=> H+ [cytosol] + Urate [cytosol]. Urate permease, no gene assigned.
- H+ [extracellular space] + L-Valine [extracellular space] <=> H+ [cytosol] + L-Valine [cytosol]. L valine reversible transport via proton symport, encoded by WP_031472978.1 or (WP_031472744.1 and WP_031472746.1).
- H+ [extracellular space] + Xanthine [extracellular space] => H+ [cytosol] + Xanthine [cytosol]. Xanthine transport in via proton symport, encoded by WP_051643284.1.
- ATP [cytosol] + H2O [cytosol] + Cu2+ [extracellular space] => ADP [cytosol] + Cu2+ [cytosol] + H+ [cytosol] + Phosphate [cytosol]. Copper transport via ABC system (EC 3.6.3.4), no gene assigned.
- ATP [cytosol] + Cu2+ [cytosol] + H2O [cytosol] => ADP [cytosol] + H+ [cytosol] + Phosphate [cytosol] + Cu2+ [extracellular space]. Copper export via ATPase (EC 3.6.3.4), encoded by WP_031476690.1.

Genes: WP_031475937.1, WP_031475202.1, WP_031475488.1, WP_031475490.1, WP_034972167.1, WP_031476690.1, WP_031473579.1, WP_034971739.1, WP_078097069.1, WP_031473140.1, WP_031475310.1, WP_031474457.1, WP_031474453.1, WP_031474455.1, WP_031474473.1, WP_031474475.1, WP_031474476.1, WP_031472926.1, WP_031472928.1, WP_031476039.1, WP_031473957.1, WP_031472978.1, WP_031472744.1, WP_031472746.1, WP_031472016.1, WP_031472018.1, WP_031472020.1, WP_031472540.1, WP_031474111.1, WP_031474322.1, WP_031474324.1, WP_031474326.1, WP_031473055.1, WP_031477002.1, WP_031477006.1, WP_031476774.1, WP_031476778.1, WP_051643309.1, WP_078097072.1, WP_031472711.1, WP_051643133.1, WP_031476055.1, WP_031476057.1, WP_031476059.1, WP_031476061.1, WP_031476065.1, WP_099092293.1, WP_031475338.1, WP_031472665.1, WP_051643284.1

Subsystem: Transport